De Novo Triacylglycerol Biosynthesis TG(10:0/a-21:0/i-21:0) (SMP0101520, PW102560)

Organism: Mus musculus
Category: Metabolic

Description
A triglyceride (TG, triacylglycerol, TAG, or triacylglyceride) is an ester derived from glycerol and three fatty acids. Triglycerides are the main constituents of body fat in humans and other animals, as well as vegetable fat. They are also present in the blood to enable the bidirectional transference of adipose fat and blood glucose from the liver, and are a major component of human skin oils (Wikipedia). De novo biosynthesis of triglycerides is also known as the phosphatidic acid pathway, and it is mainly associated with the liver and adipose tissue. All membrane-localized enzymes are coloured dark green in the image. First, dihydroxyacetone phosphate (or glycerone phosphate) from glycolysis is used by the cytosolic enzyme glycerol-3-phosphate dehydrogenase [NAD(+)] to synthesize sn-glycerol 3-phosphate. Second, the mitochondrial outer membrane enzyme glycerol-3-phosphate acyltransferase esterifies an acyl-group to the sn-1 position of sn-glycerol 3-phosphate to form 1-acyl-sn-glycerol 3-phosphate (lysophosphatidic acid or LPA). The next three steps are localized to the endoplasmic reticulum membrane. The enzyme 1-acyl-sn-glycerol-3-phosphate acyltransferase converts LPA into phosphatidic acid (1,2-diacyl-sn-glycerol 3-phosphate) by esterifying an acyl-group to the sn-2 position of the glycerol backbone. Next, magnesium-dependent phosphatidate phosphatase catalyzes the conversion of phosphatidic acid into diacylglycerol. Last, the enzyme diacylglycerol O-acyltransferase synthesizes triacylglycerol from diacylglycerol and a fatty acyl-CoA.

Reactions
1. NADH + Dihydroxyacetone phosphate + Hydrogen Ion => NAD + Glycerol 3-phosphate; catalysed by Glycerol-3-phosphate dehydrogenase [NAD(+)], cytoplasmic (Gpd1)
2. Decanoyl-CoA + Glycerol 3-phosphate => Coenzyme A + LPA(10:0/0:0); catalysed by Glycerol-3-phosphate acyltransferase 1, mitochondrial (Gpam)
3. Transport: LPA(10:0/0:0) [Mitochondrial Outer Membrane] => LPA(10:0/0:0) [Endoplasmic Reticulum Membrane]
4. Anteisoheneicosanoyl-CoA + LPA(10:0/0:0) => Coenzyme A + PA(10:0/a-21:0); catalysed by 1-acyl-sn-glycerol-3-phosphate acyltransferase beta (Agpat2)
5. Water + PA(10:0/a-21:0) => DG(10:0/a-21:0/0:0) + Phosphate; catalysed by Phosphatidate phosphatase LPIN1 (Lpin1)
6. Isoheneicosanoyl-CoA + DG(10:0/a-21:0/0:0) => Coenzyme A + TG(10:0/a-21:0/i-21:0); catalysed by Diacylglycerol O-acyltransferase 1 (Dgat1)

Linked pathways
Glycolysis via Dihydroxyacetone phosphate

Proteins
Diacylglycerol O-acyltransferase 1 (Dgat1, Q9Z2A7); Glycerol-3-phosphate acyltransferase 1, mitochondrial (Gpam, Q61586); Phosphatidate phosphatase LPIN1 (Lpin1, Q91ZP3); 1-acyl-sn-glycerol-3-phosphate acyltransferase beta (Agpat2, Q8K3K7); Glycerol-3-phosphate dehydrogenase [NAD(+)], cytoplasmic (Gpd1, P13707)

Metabolites
Anteisoheneicosanoyl-CoA; Coenzyme A; DG(10:0/a-21:0/0:0); Decanoyl-CoA; Dihydroxyacetone phosphate; Glycerol 3-phosphate; Hydrogen Ion; Isoheneicosanoyl-CoA; LPA(10:0/0:0); NAD; NADH; PA(10:0/a-21:0); Phosphate; TG(10:0/a-21:0/i-21:0); Water